Organism: Mus musculus
Category: Metabolic
Propagated by homology from PW018482

## Reactions among these elements
1. Dihydroxyacetone phosphate + NADH => Glycerol 3-phosphate + NAD; enzyme: Glycerol-3-phosphate dehydrogenase [NAD(+)], cytoplasmic (Gpd1)
2. Pentadecanoyl-CoA + Glycerol 3-phosphate => Coenzyme A + LysoPA(15:0/0:0); enzyme: Glycerol-3-phosphate acyltransferase (Gpam), glycerol-3-phosphate acyltransferase
3. LysoPA(15:0/0:0) + Docosahexaenoyl-CoA => Coenzyme A + PA(15:0/22:6(4Z,7Z,10Z,13Z,16Z,19Z)); enzyme: 1-Acyl-sn-glycerol-3-phosphate acyltransferase (Agpat2)
4. PA(15:0/22:6(4Z,7Z,10Z,13Z,16Z,19Z)) + Water => DG(15:0/22:6(4Z,7Z,10Z,13Z,16Z,19Z)/0:0) + Phosphate; enzyme: Phosphatidate phosphatase (Lpin1)
5. DG(15:0/22:6(4Z,7Z,10Z,13Z,16Z,19Z)/0:0) + Osbondoyl-CoA => TG(15:0/22:6(4Z,7Z,10Z,13Z,16Z,19Z)/22:5(4Z,7Z,10Z,13Z,16Z)) + Coenzyme A; enzyme: Diacylglycerol O-acyltransferase

## Proteins
Glycerol-3-phosphate dehydrogenase [NAD(+)], cytoplasmic (Gpd1, P13707)

## Metabolites
Coenzyme A; DG(15:0/22:6(4Z,7Z,10Z,13Z,16Z,19Z)/0:0); Dihydroxyacetone phosphate; Docosahexaenoyl-CoA; Glycerol 3-phosphate; Hydrogen Ion; LysoPA(15:0/0:0); NAD; NADH; Osbondoyl-CoA; PA(15:0/22:6(4Z,7Z,10Z,13Z,16Z,19Z)); Pentadecanoyl-CoA; Phosphate; TG(15:0/22:6(4Z,7Z,10Z,13Z,16Z,19Z)/22:5(4Z,7Z,10Z,13Z,16Z)); Water

## Summary
A triglyceride (TG, triacylglycerol, TAG, or triacylglyceride) is an ester derived from glycerol and three fatty acids. Triglycerides are the main constituents of body fat in humans and other animals, as well as vegetable fat. They are also present in the blood to enable the bidirectional transference of adipose fat and blood glucose from the liver, and are a major component of human skin oils. (Wikipedia) De novo biosynthesis of triglycerides is also known as the phosphatidic acid pathway, and it is mainly associated with the liver and adipose tissue. All membrane-localized enzymes are coloured dark green in the image. First, dihydroxyacetone phosphate (or glycerone phosphate) from glycolysis is used by the cytosolic enzyme glycerol-3-phosphate dehydrogenase [NAD(+)] to synthesize sn-glycerol 3-phosphate. Second, the mitochondrial outer membrane enzyme glycerol-3-phosphate acyltransferase esterifies an acyl-group to the sn-1 position of sn-glycerol 3-phosphate to form 1-acyl-sn-glycerol 3-phosphate (lysophosphatidic acid or LPA). The next three steps are localized to the endoplasmic reticulum membrane. The enzyme 1-acyl-sn-glycerol-3-phosphate acyltransferase converts LPA into phosphatidic acid (1,2-diacyl-sn-glycerol 3-phosphate) by esterifying an acyl-group to the sn-2 position of the glycerol backbone. Next, magnesium-dependent phosphatidate phosphatase catalyzes the conversion of phosphatidic acid into diacylglycerol. Last, the enzyme diacylglycerol O-acyltransferase synthesizes triacylglycerol from diacylglycerol and a fatty acyl-CoA.

Pathway: De Novo Triacylglycerol Biosynthesis TG(15:0/22:6(4Z,7Z,10Z,13Z,16Z,19Z)/22:5(4Z,7Z,10Z,13Z,16Z)) (PW134284)